Path2Models BMID000000142083: Aminobenzoate degradation
Organism: Bacillus megaterium WSH-002
8 reactions and 7 genes.
The model assigns no subsystems; reactions are grouped by the KEGG pathway of their KEGG reaction, so a group may be only a fragment of its pathway. Arrows are two-way because the pipeline did not curate directions.

- H2O + crotonoyl-CoA(4-) ⇌ (S)-3-hydroxybutanoyl-CoA(4-) in the intracellular. (S)-3-Hydroxybutanoyl-CoA hydro-lyase (EC 4.2.1.-, 4.2.1.116, 4.2.1.17, 4.2.1.55), encoded by BMWSH_0519.
- H2O + 4-nitrophenyl phosphate ⇌ H(+) + 4-nitrophenolate + phosphate in the intracellular. 4-Nitrophenyl phosphate phosphohydrolase (EC 3.1.3.1, 3.1.3.2, 3.1.3.41), encoded by BMWSH_0183 or BMWSH_4018.
- H2O + an oxidized flavoprotein + paraoxon + sulfur ⇌ a reduced flavoprotein + parathion + dioxygen in the intracellular. Parathion,reduced-flavoprotein:oxygen oxidoreductase (EC 1.14.14.1), encoded by BMWSH_1945.
- H2O + 3,4-dihydroxybenzoate + formaldehyde + NAD(+) ⇌ H(+) + NADH(2-) + dioxygen + vanillate in the intracellular. vanillate:oxygen oxidoreductase (demethylating) (EC 1.14.13.82), encoded by BMWSH_1298.
- H(+) + cob(I)alamin + vanillate ⇌ 3,4-dihydroxybenzoate + Methylcobalamin in the intracellular. R07668 (EC 2.1.1.-), encoded by BMWSH_1298.
- 3,4-dihydroxybenzoate + 5-methyltetrahydrofolate(2-) ⇌ (6S)-5,6,7,8-tetrahydrofolate + vanillate in the intracellular. RXN-2.c (EC 2.1.1.-), encoded by BMWSH_1298.
- H2O + Benzoyl phosphate ⇌ 2 H(+) + benzoate + phosphate in the intracellular. Benzoyl phosphate phosphohydrolase (EC 3.6.1.7), encoded by BMWSH_3031.
- acetate + 3-hydroxy-5- oxohexanoyl-CoA ⇌ acetyl-CoA(4-) + 3-hydroxy-5-oxohexanoate in the intracellular. 3-hydroxy-5-oxohexanoyl-CoA:acetate CoA-transferase (EC 2.8.3.-, 2.8.3.8), encoded by BMWSH_1182.

Genes: BMWSH_0519, BMWSH_0183, BMWSH_4018, BMWSH_1945, BMWSH_1298, BMWSH_3031, BMWSH_1182